One subsystem of iRJ1321_auto (pwendering/respiration_modelling), a genome-scale metabolic model of an organism or community that the file does not name: 18 reactions and 19 genes.

1. farnesol dehydrogenase (nadp+), EC 1.1.1.216
   NADP+ + (2E,6E)-Farnesol ⇌ H+ + Reduced nicotinamide adenine dinucleotide phosphate + 2-trans,6-trans-Farnesal  (cytoplasm)
   Genes: Naga_100017g10

2. 1-deoxy-d-xylulose-5-phosphate reductoisomerase, EC 1.1.1.267
   H+ + Reduced nicotinamide adenine dinucleotide phosphate + 1-Deoxy-D-xylulose 5-phosphate ⇌ NADP+ + 2-C-Methyl-D-erythritol 4-phosphate  (chloroplast)
   Genes: Naga_100955g2

3. 2-c-methyl-d-erythritol 4-phosphate cytidylyltransferase, EC 2.7.7.60
   H+ + Cytidine 5-triphosphate + 2-C-Methyl-D-erythritol 4-phosphate ⇌ Diphosphate + 4-(Cytidine 5-diphospho)-2-C-methyl-D-erythritol  (chloroplast)
   Genes: Naga_100067g6

4. 4-(cytidine 5'-diphospho)-2-c-methyl-d-erythritol kinase, EC 2.7.1.148
   Adenosine 5-triphosphate + 4-(Cytidine 5-diphospho)-2-C-methyl-D-erythritol → H+ + Adenosine 5-diphosphate + 2-Phospho-4-(cytidine 5-diphospho)-2-C-methyl-D-erythritol  (chloroplast)
   Genes: Naga_100247g7

5. 2-c-methyl-d-erythritol 2,4-cyclodiphosphate synthase, EC 4.6.1.12
   2-Phospho-4-(cytidine 5-diphospho)-2-C-methyl-D-erythritol → Cytidine-5-monophosphate + 2-C-Methyl-D-erythritol 2,4-cyclodiphosphate  (chloroplast)
   Genes: Naga_100484g5

6. (E)-4-hydroxy-3-methylbut-2-enyl-diphosphate synthase, EC 1.17.7.1
   H+ + 2 Reduced ferredoxin + 2-C-Methyl-D-erythritol 2,4-cyclodiphosphate → 2 Oxidized ferredoxin + H2O + 1-Hydroxy-2-methyl-2-butenyl 4-diphosphate  (chloroplast)
   Genes: Naga_102438g1

7. isopentenyl-diphosphate:ferredoxin oxidoreductase
   H+ + Reduced nicotinamide adenine dinucleotide phosphate + 1-Hydroxy-2-methyl-2-butenyl 4-diphosphate → H2O + NADP+ + Isopentenyl diphosphate  (chloroplast)
   Genes: Naga_100079g5

8. isopentenyl-diphosphate delta-isomerase, EC 5.3.3.2
   2-Isopentenyl diphosphate ⇌ Isopentenyl diphosphate  (chloroplast)
   Genes: (Naga_100093g4) or (Naga_100015g76)

9. geranylgeranyl diphosphate synthase, EC 2.5.1.29
   Isopentenyl diphosphate + Farnesyl diphosphate → Diphosphate + Geranylgeranyl diphosphate  (chloroplast)
   Genes: (Naga_100014g62) or (Naga_100002g113)

10. geranylgeranyl diphosphate reductase, EC 1.3.1.83
   3 H+ + 3 Reduced nicotinamide adenine dinucleotide phosphate + Geranylgeranyl diphosphate ⇌ 3 NADP+ + Phytyl diphosphate  (chloroplast)
   Genes: Naga_100207g6

11. (2e,6e)-farnesyl diphosphate synthase, EC 2.5.1.10
   Isopentenyl diphosphate + Geranyl diphosphate → Diphosphate + Farnesyl diphosphate  (chloroplast)
   Genes: (Naga_100019g42) or (Naga_100002g113)

12. dimethylallyltranstransferase, EC 2.5.1.1
   2-Isopentenyl diphosphate + Isopentenyl diphosphate → Diphosphate + Geranyl diphosphate  (chloroplast)
   Genes: (Naga_100813g4) or (Naga_100072g15) or (Naga_100004g170) or (Naga_100002g113)

13. 1-hydroxy-2-methyl-2-(E)-butenyl 4-diphosphate reductase
   H+ + Reduced nicotinamide adenine dinucleotide phosphate + 1-Hydroxy-2-methyl-2-butenyl 4-diphosphate → H2O + NADP+ + 2-Isopentenyl diphosphate  (chloroplast)
   Genes: Naga_100079g5

14. isopentenyl-diphosphate delta-isomerase, EC 5.3.3.2
   2-Isopentenyl diphosphate ⇌ Isopentenyl diphosphate  (cytoplasm)
   Genes: (Naga_100093g4) or (Naga_100015g76)

15. ditrans,polycis-undecaprenyl-diphosphate synthase [(2e,6e)-farnesyl-diphosphate specific], EC 2.5.1.31
   Farnesyl diphosphate + 8 Isopentenyl diphosphate → 8 Diphosphate + Undecaprenyl diphosphate  (cytoplasm)
   Genes: (Naga_101465g1) or (Naga_100092g12)

16. (2e,6e)-farnesyl diphosphate synthase, EC 2.5.1.10
   Isopentenyl diphosphate + Geranyl diphosphate → Diphosphate + Farnesyl diphosphate  (cytoplasm)
   Genes: (Naga_100019g42) or (Naga_100002g113)

17. dimethylallyltranstransferase, EC 2.5.1.1
   2-Isopentenyl diphosphate + Isopentenyl diphosphate → Diphosphate + Geranyl diphosphate  (cytoplasm)
   Genes: (Naga_100813g4) or (Naga_100072g15) or (Naga_100004g170) or (Naga_100002g113)

18. farnesylcysteine lyase, EC 1.8.3.6
   H2O + Oxygen + S-(2E,6E)-Farnesyl-L-cysteine → L-Cysteine + Hydrogen peroxide + 2-trans,6-trans-Farnesal  (cytoplasm)
   Genes: Naga_100008g14

Genes: Naga_100017g10, Naga_100067g6, Naga_100207g6, Naga_100955g2, Naga_100093g4, Naga_100015g76, Naga_102438g1, Naga_100014g62, Naga_100002g113, Naga_100008g14, Naga_100079g5, Naga_101465g1, Naga_100092g12, Naga_100247g7, Naga_100484g5, Naga_100019g42, Naga_100813g4, Naga_100072g15, Naga_100004g170

Subsystem: Metabolism of terpenoids and polyketides: Terpenoid backbone biosynthesis